A KEGG organism pathway
Organism: Bradyrhizobium ontarionense (Prokaryotes > Bacteria > Alphaproteobacteria > Bradyrhizobium)
The steps and any description are KEGG's general ones. This genome's genes are matched to them by orthology.
Only part of this genome's gene assignments is listed here.

Reaction sequence 1
Step 1: Sulfate => Adenylyl sulfate. ATP + Sulfate <=> Diphosphate + Adenylyl sulfate (R00529, EC 2.7.7.4). Catalysed by bifunctional enzyme CysN/CysC: cysC (LQG66_19470), cysC (LQG66_22020); sulfate adenylyltransferase subunit 2: LQG66_19465, cysD (LQG66_22015).
Step 2: Adenylyl sulfate => 3'-Phosphoadenylyl sulfate. ATP + Adenylyl sulfate <=> ADP + 3'-Phosphoadenylyl sulfate (R00509, EC 2.7.1.25). Catalysed by bifunctional enzyme CysN/CysC: cysC.
Step 3: 3'-Phosphoadenylyl sulfate => Sulfite. Thioredoxin + 3'-Phosphoadenylyl sulfate <=> Thioredoxin disulfide + Sulfite + Adenosine 3',5'-bisphosphate (R02021, EC 1.8.4.8). Catalysed by phosphoadenosine phosphosulfate reductase: LQG66_19440.
Step 4: Sulfite => Hydrogen sulfide. Hydrogen sulfide + 3 NADP+ + 3 H2O <=> Sulfite + 3 NADPH + 3 H+ (R00858, EC 1.8.1.2). Catalysed by sulfite reductase (NADPH) flavoprotein alpha-component: LQG66_04935; sulfite reductase (NADPH) hemoprotein beta-component: LQG66_19450.

Further reactions
- Thiosulfate => Sulfate. Thiosulfate + 5 H2O + 8 Ferricytochrome c <=> 2 Sulfate + 8 Ferrocytochrome c + 10 H+ (R10151). Catalysed by L-cysteine S-thiosulfotransferase: soxA (LQG66_12305), soxA (LQG66_26810), soxA (LQG66_31680); L-cysteine S-thiosulfotransferase: soxX (LQG66_12290), soxX (LQG66_26825), soxX (LQG66_31665); S-sulfosulfanyl-L-cysteine sulfohydrolase: soxB (LQG66_26800), soxB (LQG66_31685); sulfane dehydrogenase subunit SoxC: soxC (LQG66_13150), soxC (LQG66_31690); sulfur-oxidizing protein SoxY: LQG66_12295, soxY (LQG66_26820), soxY (LQG66_31670), LQG66_34015; sulfur-oxidizing protein SoxZ: soxZ (LQG66_12300), soxZ (LQG66_26815), soxZ (LQG66_31675); S-disulfanyl-L-cysteine oxidoreductase SoxD: LQG66_13145, LQG66_31695.
- Hydrogen sulfide => Sulfur. Hydrogen sulfide + 2 Ferricytochrome c <=> Sulfur + 2 Ferrocytochrome c + 2 H+ (R09499, EC 1.8.2.3). Catalysed by sulfide dehydrogenase [flavocytochrome c] flavoprotein chain: LQG66_12285.
- Hydrogen sulfide => L-Cysteine. O-Acetyl-L-serine + Hydrogen sulfide <=> L-Cysteine + Acetate (R00897, EC 2.5.1.47). Catalysed by cysteine synthase: LQG66_04480, LQG66_05730, cysK (LQG66_06010), cysK (LQG66_17610).

Name of this pathway: Sulfur cycle - Bradyrhizobium ontarionense
KEGG pathway boy01320
Class: Pathway map

Modules complete in this genome
- Cysteine biosynthesis, serine => cysteine (M00021)
- Assimilatory sulfate reduction, sulfate => H2S (M00176)
- Sulfur oxidation, SOX system, thiosulfate => sulfate (M00595)
